Mergem of draft translated to metanetx (mergem v1.1.0) (natJimenez/eukaryo_methods): TCA cycle IV (2-oxoglutarate decarboxylase)
Organism: an organism or community that the file does not name
6 reactions and 15 genes.
The model file names no subsystems; reactions are grouped by the subsystem or pathway that their identifiers have in BiGG, VMH, KEGG or MetaCyc, so a group may be only a fragment of its pathway.

reaction | equation | compartment | EC | gene rule | PMID
isocitrate dehydrogenase | D-threo-isocitrate + NADP+ <=> 2-oxoglutarate + CO2 + NADPH | cytosol | - | gp_EGW__ONE____THREE____FIVE____THREE____SIX______FOUR____SIX______ONE__ or gp_EGV__NINE____FOUR____SEVEN____ONE____FOUR______FOUR____SIX______ONE__ or gp_EGW__ZERO____FIVE____THREE____NINE____SIX______FOUR____SIX______ONE__ or gp_EGW__ONE____FOUR____ZERO____NINE____ONE______FOUR____SIX______ONE__ or gp_EGV__NINE____ONE____TWO____EIGHT____ONE______FOUR____SIX______ONE__ | -
malate synthase | acetyl-CoA + H2O + glyoxylate => H+ + (S)-malate + CoA | cytosol | - | gp_EGW__ZERO____NINE____THREE____SIX____FOUR______FOUR____SIX______ONE__ | -
fumarase C | (S)-malate <=> fumarate + H2O | cytosol | - | gp_EGW__ZERO____FIVE____SEVEN____SIX____TWO______FOUR____SIX______ONE__ | -
malate dehydrogenase | (S)-malate + NAD+ <=> oxaloacetate + NADH + H+ | cytosol | - | gp_EGW__ZERO____ONE____EIGHT____THREE____FIVE______FOUR____SIX______ONE__ or gp_EGW__ZERO____ZERO____THREE____FIVE____EIGHT______FOUR____SIX______ONE__ | -
citrate synthase | H2O + oxaloacetate + acetyl-CoA => citrate + CoA + H+ | cytosol | - | gp_EGV__NINE____SIX____SIX____NINE____THREE______FOUR____SIX______ONE__ or gp_EGW__ONE____TWO____FIVE____ZERO____THREE______FOUR____SIX______ONE__ | -
succinate dehydrogenase complex | an electron-transfer quinone + succinate => an electron-transfer quinol + fumarate | cytosol | - | gp_EGW__ZERO____NINE____ZERO____FOUR____ONE______FOUR____SIX______ONE__ or gp_EGV__NINE____TWO____EIGHT____NINE____FIVE______FOUR____SIX______ONE__ or gp_EGW__ONE____FOUR____ONE____SEVEN____TWO______FOUR____SIX______ONE__ or gp_EGW__ZERO____EIGHT____FIVE____SIX____NINE______FOUR____SIX______ONE__ | -

Genes: gp_EGV__NINE____SIX____SIX____NINE____THREE______FOUR____SIX______ONE__, gp_EGW__ONE____TWO____FIVE____ZERO____THREE______FOUR____SIX______ONE__, gp_EGW__ZERO____FIVE____SEVEN____SIX____TWO______FOUR____SIX______ONE__, gp_EGW__ONE____THREE____FIVE____THREE____SIX______FOUR____SIX______ONE__, gp_EGV__NINE____FOUR____SEVEN____ONE____FOUR______FOUR____SIX______ONE__, gp_EGW__ZERO____FIVE____THREE____NINE____SIX______FOUR____SIX______ONE__, gp_EGW__ONE____FOUR____ZERO____NINE____ONE______FOUR____SIX______ONE__, gp_EGV__NINE____ONE____TWO____EIGHT____ONE______FOUR____SIX______ONE__, gp_EGW__ZERO____ONE____EIGHT____THREE____FIVE______FOUR____SIX______ONE__, gp_EGW__ZERO____ZERO____THREE____FIVE____EIGHT______FOUR____SIX______ONE__, gp_EGW__ZERO____NINE____THREE____SIX____FOUR______FOUR____SIX______ONE__, gp_EGW__ZERO____NINE____ZERO____FOUR____ONE______FOUR____SIX______ONE__, gp_EGV__NINE____TWO____EIGHT____NINE____FIVE______FOUR____SIX______ONE__, gp_EGW__ONE____FOUR____ONE____SEVEN____TWO______FOUR____SIX______ONE__, gp_EGW__ZERO____EIGHT____FIVE____SIX____NINE______FOUR____SIX______ONE__